# Cardiolipin Biosynthesis CL(15:1(11Z)/16:1(9Z)/18:1(11Z)/23:1(9Z)) (PW012079)

Organism: Saccharomyces cerevisiae S288C
Source: YMDB

## Proteins
Probable 1-acyl-sn-glycerol-3-phosphate acyltransferase (SLC1, YDL052C, P33333); Glycerol-3-phosphate O-acyltransferase 1 (GPT1, YBL011W, P32784); Glycerol-3-phosphate O-acyltransferase 2 (GPT2, YKR067W, P36148); Lysophospholipid acyltransferase (ALE1, YOR175C, Q08548); CDP-diacylglycerol--glycerol-3-phosphate 3-phosphatidyltransferase (PGS1, YCL004W, P25578); Phosphatidate cytidylyltransferase (CDS1, YBR029C, P38221); Cardiolipin synthase (CRD1, YDL142C, Q07560); Lipase 5 (TGL5, YOR081C, Q12043); Lipase 4 (TGL4, YKR089C, P36165); Phosphatidylglycerophosphatase GEP4, mitochondrial (GEP4, YHR100C, P38812); Taz1p (N1NWI7); Cld1p (N1P9W4); Mitochondrial distribution and morphology protein 35 (MDM35, YKL053C-A, O60200); Mitochondrial distribution and morphology protein 10 (MDM10, YAL010C, P18409); Maintenance of mitochondrial morphology protein 1 (MMM1, YLL006W, P41800); Mitochondrial distribution and morphology protein 34 (MDM34, YGL219C, P53083); Phosphatidate cytidylyltransferase, mitochondrial (TAM41, YGR046W, P53230); Protein UPS1, mitochondrial (UPS1, YLR193C, Q05776); Lysophosphatidic acid:oleoyl-CoA acyltransferase 1 (LOA1, YPR139C, Q06508); Mitochondrial distribution and morphology protein 12 (MDM12, YOL009C, Q92328)

## Metabolites
Coenzyme A; Glycerol 3-phosphate; Pyrophosphate; LPA(16:0/0:0); Cytidine triphosphate; Palmityl-CoA; Dihydroxyacetone phosphate; Cytidine monophosphate; NADPH; NADP; hexadec-2-enoyl-CoA; palmitoyl-CoA; hydron; water; phosphate; PA(16:0/16:1(9Z)); CL(15:1(11Z)/16:1(9Z)/18:1(11Z)/23:1(9Z)); 1-MLCL(0:0/16:0/16:0/16:0); 2-MLCL(16:0/16:0/16:0/0:0); CDP-DG(15:1(11Z)/16:1(9Z)); CDP-DG(18:1(11Z)/23:1(9Z)); PA(15:1(11Z)/16:1(9Z)); PGP(15:1(11Z)/16:1(9Z)); PG(15:1(11Z)/16:1(9Z)); Glycerone phosphate

## Reactions of these enzymes among the pathway's metabolites
1. PA(15:1(11Z)/16:1(9Z)) + Hydrogen Ion + Cytidine triphosphate => Pyrophosphate + CDP-DG(15:1(11Z)/16:1(9Z)); enzyme: Phosphatidate cytidylyltransferase (CDS1), Phosphatidate cytidylyltransferase, mitochondrial (TAM41)
2. CDP-DG(15:1(11Z)/16:1(9Z)) + Glycerol 3-phosphate => PGP(15:1(11Z)/16:1(9Z)) + Hydrogen Ion + Cytidine monophosphate; enzyme: CDP-diacylglycerol--glycerol-3-phosphate 3-phosphatidyltransferase (PGS1)
3. PGP(15:1(11Z)/16:1(9Z)) + Water => Phosphate + PG(15:1(11Z)/16:1(9Z)); enzyme: Phosphatidylglycerophosphatase GEP4, mitochondrial (GEP4)
4. PG(15:1(11Z)/16:1(9Z)) + CDP-DG(18:1(11Z)/23:1(9Z)) => Cytidine monophosphate + Hydrogen Ion + CL(15:1(11Z)/16:1(9Z)/18:1(11Z)/23:1(9Z)); enzyme: Cardiolipin synthase (CRD1)
5. CL(15:1(11Z)/16:1(9Z)/18:1(11Z)/23:1(9Z)) => 1-MLCL(0:0/16:0/16:0/16:0); enzyme: Cld1p (N1P9W4)
6. 2-MLCL(16:0/16:0/16:0/0:0) => CL(15:1(11Z)/16:1(9Z)/18:1(11Z)/23:1(9Z)); enzyme: Taz1p (N1NWI7)